Murein Recycling in an organism or community that the file does not name
Subsystem of L_lactis_fbc_delGLNS_delGLUSx_delGLUSy (behzadk/ParaGEM), a genome-scale metabolic model of an organism or community that the file does not name. It holds 10 reactions and 4 genes.
The model file names no subsystems; reactions are grouped by the subsystem or pathway that their identifiers have in BiGG, VMH, KEGG or MetaCyc, so a group may be only a fragment of its pathway.

1. Murein L,D-endopeptidase (murein5px3p) (periplasm) (MLDEP2pp)
   H2O + Two disacharide linked murein units, pentapeptide corsslinked tripeptide (A2pm->A2pm) (middle of chain) -> Two linked disacharide pentapeptide and tripeptide murein units (uncrosslinked, middle of chain)  (periplasm)
   Genes: AAK05149_1 or AAK06071_1

2. Murein lytic transglycosylase (murein4p3p) (periplasm) (MLTGY2pp)
   Two linked disacharide tetrapeptide and tripeptide murein units (uncrosslinked, middle of chain) -> N-Acetyl-D-glucosamine(anhydrous)N-Acetylmuramyl-tripeptide + N-Acetyl-D-glucosamine(anhydrous)N-Acetylmuramyl-tetrapeptide  (periplasm)

3. N-Acetyl-D-glucosamine(anhydrous)N-Acetylmuramyl-tripeptide amidase (periplasm) (AGM3PApp)
   N-Acetyl-D-glucosamine(anhydrous)N-Acetylmuramyl-tripeptide + H2O -> L-alanine-D-glutamate-meso-2,6-diaminoheptanedioate + N-Acetyl-D-glucosamine(anhydrous)N-Acetylmuramic acid  (periplasm)

4. GlcNAc-anhMurNAc tetrapeptide transport in via proton symport (periplasm) (AGM4Pt2pp)
   N-Acetyl-D-glucosamine(anhydrous)N-Acetylmuramyl-tetrapeptide [periplasm] + H+ [periplasm] -> N-Acetyl-D-glucosamine(anhydrous)N-Acetylmuramyl-tetrapeptide [cytosol] + H+ [cytosol]

5. N-Acetyl-D-glucosamine(anhydrous)N-Acetylmuramyl-tetrapeptide beta -1,4-N-acetylglucosaminidase (AGM4PH)
   N-Acetyl-D-glucosamine(anhydrous)N-Acetylmuramyl-tetrapeptide + H2O -> N-Acetyl-D-glucosamine + 1,6-anhydrous-N-Acetylmuramyl-tetrapeptide  (cytosol)
   Genes: AAK04598_1

6. N-acetylglucosamine kinase (ACGAMK), EC 2.7.1.59
   N-Acetyl-D-glucosamine + ATP -> N-Acetyl-D-glucosamine 6-phosphate + ADP + H+  (cytosol)

7. Anhydrous-N-Acetylmuramyl-tetrapeptide L,D-carboxypeptidase (AM4PCP)
   1,6-anhydrous-N-Acetylmuramyl-tetrapeptide + H2O -> D-Alanine + 1,6-anhydrous-N-Acetylmuramyl-tripeptide  (cytosol)
   Genes: AAK05811_1

8. Anhydrous-N-Acetylmuramyl-tripeptide amidase (AM3PA)
   1,6-anhydrous-N-Acetylmuramyl-tripeptide + H2O -> L-alanine-D-glutamate-meso-2,6-diaminoheptanedioate + 1,6-anhydrous-N-Acetylmuramate  (cytosol)

9. UDP-N-acetylmuramate:L-alanyl-gamma-D-glutamyl-meso-diaminopimelate ligase (UM3PL)
   L-alanine-D-glutamate-meso-2,6-diaminoheptanedioate + ATP + UDP-N-acetylmuramate -> ADP + H+ + Phosphate + UDP-N-acetylmuramoyl-L-alanyl-D-gamma-glutamyl-meso-2,6-diaminopimelate  (cytosol)

10. 1,6-anhydrous-N-Acetylmuramate kinase (ANHMK)
   1,6-anhydrous-N-Acetylmuramate + ATP + H2O -> N-acetylmuramate 6-phosphate + ADP + H+  (cytosol)